Pathway: Metabolic pathways - Acropora millepora (part 1 of 10)
KEGG pathway amil01100
Organism: Acropora millepora (Eukaryotes > Animals > other Eumetazoa > Cnidarians)
Projected from a reference pathway through KEGG orthologs, so not all of it need apply to this organism.
Class: Pathway map

[Fatty acid biosynthesis, elongation (module M00083, complete in this genome)]
Step 1: Acetyl-[acyl-carrier protein] + Malonyl-[acyl-carrier protein] <=> Acetoacetyl-[acp]. Acetyl-[acyl-carrier protein] + Malonyl-[acyl-carrier protein] <=> Acetoacetyl-[acp] + CO2 + Acyl-carrier protein (R04355, EC 2.3.1.179, 2.3.1.85). Catalysed by fatty acid synthase, animal type: 114969596; 3-oxoacyl-[acyl-carrier-protein] synthase II: 114971801.
Step 2: Acetoacetyl-[acp] <=> (3R)-3-Hydroxybutanoyl-[acyl-carrier protein]. (3R)-3-Hydroxybutanoyl-[acyl-carrier protein] + NADP+ <=> Acetoacetyl-[acp] + NADPH + H+ (R04533, EC 2.3.1.85, 1.1.1.-). Catalysed by fatty acid synthase, animal type: 114969596; carbonyl reductase 4 / 3-oxoacyl-[acyl-carrier protein] reductase beta subunit: 114952737.
Step 3: (3R)-3-Hydroxybutanoyl-[acyl-carrier protein] <=> But-2-enoyl-[acyl-carrier protein]. (3R)-3-Hydroxybutanoyl-[acyl-carrier protein] <=> But-2-enoyl-[acyl-carrier protein] + H2O (R04428, EC 2.3.1.85). Catalysed by fatty acid synthase, animal type: 114969596.
Step 4: But-2-enoyl-[acyl-carrier protein] <=> Butyryl-[acp]. Butyryl-[acp] + NADP+ <=> But-2-enoyl-[acyl-carrier protein] + NADPH + H+ (R04430, EC 2.3.1.85, 1.3.1.-). Catalysed by fatty acid synthase, animal type: 114969596; mitochondrial enoyl-[acyl-carrier protein] reductase / trans-2-enoyl-CoA reductase: 114955900.
Step 5: Butyryl-[acp] + Malonyl-[acyl-carrier protein] <=> 3-Oxohexanoyl-[acp]. Butyryl-[acp] + Malonyl-[acyl-carrier protein] <=> 3-Oxohexanoyl-[acp] + CO2 + Acyl-carrier protein (R04952, EC 2.3.1.179, 2.3.1.85). Catalysed by fatty acid synthase, animal type: 114969596; 3-oxoacyl-[acyl-carrier-protein] synthase II: 114971801.
Step 6: 3-Oxohexanoyl-[acp] <=> (3R)-3-Hydroxyhexanoyl-[acyl-carrier protein]. (3R)-3-Hydroxyhexanoyl-[acyl-carrier protein] + NADP+ <=> 3-Oxohexanoyl-[acp] + NADPH + H+ (R04953, EC 2.3.1.85, 1.1.1.-). Catalysed by fatty acid synthase, animal type: 114969596; carbonyl reductase 4 / 3-oxoacyl-[acyl-carrier protein] reductase beta subunit: 114952737.
Step 7: (3R)-3-Hydroxyhexanoyl-[acyl-carrier protein] <=> trans-Hex-2-enoyl-[acp]. (3R)-3-Hydroxyhexanoyl-[acyl-carrier protein] <=> trans-Hex-2-enoyl-[acp] + H2O (R04954, EC 2.3.1.85). Catalysed by fatty acid synthase, animal type: 114969596.
Step 8: trans-Hex-2-enoyl-[acp] <=> Hexanoyl-[acp]. Hexanoyl-[acp] + NADP+ <=> trans-Hex-2-enoyl-[acp] + NADPH + H+ (R04956, EC 2.3.1.85, 1.3.1.-). Catalysed by fatty acid synthase, animal type: 114969596; mitochondrial enoyl-[acyl-carrier protein] reductase / trans-2-enoyl-CoA reductase: 114955900.
Step 9: Hexanoyl-[acp] + Malonyl-[acyl-carrier protein] <=> 3-Oxooctanoyl-[acp]. Hexanoyl-[acp] + Malonyl-[acyl-carrier protein] <=> 3-Oxooctanoyl-[acp] + CO2 + Acyl-carrier protein (R04957, EC 2.3.1.179, 2.3.1.85). Catalysed by fatty acid synthase, animal type: 114969596; 3-oxoacyl-[acyl-carrier-protein] synthase II: 114971801.
Step 10: 3-Oxooctanoyl-[acp] <=> (3R)-3-Hydroxyoctanoyl-[acyl-carrier protein]. (3R)-3-Hydroxyoctanoyl-[acyl-carrier protein] + NADP+ <=> 3-Oxooctanoyl-[acp] + NADPH + H+ (R04536, EC 2.3.1.85, 1.1.1.-). Catalysed by fatty acid synthase, animal type: 114969596; carbonyl reductase 4 / 3-oxoacyl-[acyl-carrier protein] reductase beta subunit: 114952737.
Step 11: (3R)-3-Hydroxyoctanoyl-[acyl-carrier protein] <=> trans-Oct-2-enoyl-[acp]. (3R)-3-Hydroxyoctanoyl-[acyl-carrier protein] <=> trans-Oct-2-enoyl-[acp] + H2O (R04537, EC 2.3.1.85). Catalysed by fatty acid synthase, animal type: 114969596.
Step 12: trans-Oct-2-enoyl-[acp] <=> Octanoyl-[acp]. Octanoyl-[acp] + NADP+ <=> trans-Oct-2-enoyl-[acp] + NADPH + H+ (R04959, EC 2.3.1.85, 1.3.1.-). Catalysed by fatty acid synthase, animal type: 114969596; mitochondrial enoyl-[acyl-carrier protein] reductase / trans-2-enoyl-CoA reductase: 114955900.
Step 13: Octanoyl-[acp] + Malonyl-[acyl-carrier protein] <=> 3-Oxodecanoyl-[acp]. Octanoyl-[acp] + Malonyl-[acyl-carrier protein] <=> 3-Oxodecanoyl-[acp] + CO2 + Acyl-carrier protein (R04960, EC 2.3.1.179, 2.3.1.85). Catalysed by fatty acid synthase, animal type: 114969596; 3-oxoacyl-[acyl-carrier-protein] synthase II: 114971801.
Step 14: 3-Oxodecanoyl-[acp] <=> (3R)-3-Hydroxydecanoyl-[acyl-carrier protein]. (3R)-3-Hydroxydecanoyl-[acyl-carrier protein] + NADP+ <=> 3-Oxodecanoyl-[acp] + NADPH (R04534, EC 2.3.1.85, 1.1.1.-). Catalysed by fatty acid synthase, animal type: 114969596; carbonyl reductase 4 / 3-oxoacyl-[acyl-carrier protein] reductase beta subunit: 114952737.
Step 15: (3R)-3-Hydroxydecanoyl-[acyl-carrier protein] <=> trans-Dec-2-enoyl-[acp]. (3R)-3-Hydroxydecanoyl-[acyl-carrier protein] <=> trans-Dec-2-enoyl-[acp] + H2O (R04535, EC 2.3.1.85). Catalysed by fatty acid synthase, animal type: 114969596.
Step 16: trans-Dec-2-enoyl-[acp] <=> Decanoyl-[acp]. Decanoyl-[acp] + NADP+ <=> trans-Dec-2-enoyl-[acp] + NADPH + H+ (R04962, EC 2.3.1.85, 1.3.1.-). Catalysed by fatty acid synthase, animal type: 114969596; mitochondrial enoyl-[acyl-carrier protein] reductase / trans-2-enoyl-CoA reductase: 114955900.
Step 17: Decanoyl-[acp] + Malonyl-[acyl-carrier protein] <=> 3-Oxododecanoyl-[acp]. Decanoyl-[acp] + Malonyl-[acyl-carrier protein] <=> 3-Oxododecanoyl-[acp] + CO2 + Acyl-carrier protein (R04963, EC 2.3.1.179, 2.3.1.85). Catalysed by fatty acid synthase, animal type: 114969596; 3-oxoacyl-[acyl-carrier-protein] synthase II: 114971801.
Step 18: 3-Oxododecanoyl-[acp] <=> (3R)-3-Hydroxydodecanoyl-[acyl-carrier protein]. (3R)-3-Hydroxydodecanoyl-[acyl-carrier protein] + NADP+ <=> 3-Oxododecanoyl-[acp] + NADPH + H+ (R04964, EC 2.3.1.85, 1.1.1.-). Catalysed by fatty acid synthase, animal type: 114969596; carbonyl reductase 4 / 3-oxoacyl-[acyl-carrier protein] reductase beta subunit: 114952737.
Step 19: (3R)-3-Hydroxydodecanoyl-[acyl-carrier protein] <=> trans-Dodec-2-enoyl-[acp]. (3R)-3-Hydroxydodecanoyl-[acyl-carrier protein] <=> trans-Dodec-2-enoyl-[acp] + H2O (R04965, EC 2.3.1.85). Catalysed by fatty acid synthase, animal type: 114969596.
Step 20: trans-Dodec-2-enoyl-[acp] <=> Dodecanoyl-[acyl-carrier protein]. Dodecanoyl-[acyl-carrier protein] + NADP+ <=> trans-Dodec-2-enoyl-[acp] + NADPH + H+ (R04725, EC 2.3.1.85, 1.3.1.-). Catalysed by fatty acid synthase, animal type: 114969596; mitochondrial enoyl-[acyl-carrier protein] reductase / trans-2-enoyl-CoA reductase: 114955900.
Step 21: Dodecanoyl-[acyl-carrier protein] + Malonyl-[acyl-carrier protein] <=> 3-Oxotetradecanoyl-[acp]. Dodecanoyl-[acyl-carrier protein] + Malonyl-[acyl-carrier protein] <=> 3-Oxotetradecanoyl-[acp] + CO2 + Acyl-carrier protein (R04726, EC 2.3.1.179, 2.3.1.85). Catalysed by fatty acid synthase, animal type: 114969596; 3-oxoacyl-[acyl-carrier-protein] synthase II: 114971801.
Step 22: 3-Oxotetradecanoyl-[acp] <=> (3R)-3-Hydroxytetradecanoyl-[acyl-carrier protein]. (3R)-3-Hydroxytetradecanoyl-[acyl-carrier protein] + NADP+ <=> 3-Oxotetradecanoyl-[acp] + NADPH + H+ (R04566, EC 2.3.1.85, 1.1.1.-). Catalysed by fatty acid synthase, animal type: 114969596; carbonyl reductase 4 / 3-oxoacyl-[acyl-carrier protein] reductase beta subunit: 114952737.
Step 23: (3R)-3-Hydroxytetradecanoyl-[acyl-carrier protein] <=> trans-Tetradec-2-enoyl-[acp]. (3R)-3-Hydroxytetradecanoyl-[acyl-carrier protein] <=> trans-Tetradec-2-enoyl-[acp] + H2O (R04568, EC 2.3.1.85). Catalysed by fatty acid synthase, animal type: 114969596.
Step 24: trans-Tetradec-2-enoyl-[acp] <=> Tetradecanoyl-[acp]. Tetradecanoyl-[acp] + NADP+ <=> trans-Tetradec-2-enoyl-[acp] + NADPH + H+ (R04967, EC 2.3.1.85, 1.3.1.-). Catalysed by fatty acid synthase, animal type: 114969596; mitochondrial enoyl-[acyl-carrier protein] reductase / trans-2-enoyl-CoA reductase: 114955900.
Step 25: Tetradecanoyl-[acp] + Malonyl-[acyl-carrier protein] <=> 3-Oxohexadecanoyl-[acp]. Tetradecanoyl-[acp] + Malonyl-[acyl-carrier protein] <=> 3-Oxohexadecanoyl-[acp] + CO2 + Acyl-carrier protein (R04968, EC 2.3.1.179, 2.3.1.85). Catalysed by fatty acid synthase, animal type: 114969596; 3-oxoacyl-[acyl-carrier-protein] synthase II: 114971801.
Step 26: 3-Oxohexadecanoyl-[acp] <=> (3R)-3-Hydroxypalmitoyl-[acyl-carrier protein]. (3R)-3-Hydroxypalmitoyl-[acyl-carrier protein] + NADP+ <=> 3-Oxohexadecanoyl-[acp] + NADPH + H+ (R04543, EC 2.3.1.85, 1.1.1.-). Catalysed by fatty acid synthase, animal type: 114969596; carbonyl reductase 4 / 3-oxoacyl-[acyl-carrier protein] reductase beta subunit: 114952737.
Step 27: (3R)-3-Hydroxypalmitoyl-[acyl-carrier protein] <=> trans-Hexadec-2-enoyl-[acp]. (3R)-3-Hydroxypalmitoyl-[acyl-carrier protein] <=> trans-Hexadec-2-enoyl-[acp] + H2O (R04544, EC 2.3.1.85). Catalysed by fatty acid synthase, animal type: 114969596.
Step 28: trans-Hexadec-2-enoyl-[acp] <=> Hexadecanoyl-[acp]. Hexadecanoyl-[acp] + NADP+ <=> trans-Hexadec-2-enoyl-[acp] + NADPH + H+ (R04970, EC 2.3.1.85, 1.3.1.-). Catalysed by fatty acid synthase, animal type: 114969596; mitochondrial enoyl-[acyl-carrier protein] reductase / trans-2-enoyl-CoA reductase: 114955900.

[beta-Oxidation (module M00087, complete in this genome)]
Step 1: Palmitoyl-CoA <=> trans-Hexadec-2-enoyl-CoA. Palmitoyl-CoA + FAD <=> trans-Hexadec-2-enoyl-CoA + FADH2 (R01279, EC 1.3.3.6, 1.3.8.7, 1.3.8.9). Catalysed by acyl-CoA oxidase: 114958555, 114965221, 114970849, 114972057; acyl-CoA dehydrogenase: 114961177; very long chain acyl-CoA dehydrogenase: 114953943.
Step 2: trans-Hexadec-2-enoyl-CoA <=> (S)-3-Hydroxyhexadecanoyl-CoA. (S)-3-Hydroxyhexadecanoyl-CoA <=> trans-Hexadec-2-enoyl-CoA + H2O (R04738, EC 4.2.1.17). Catalysed by enoyl-CoA hydratase: 114964711, 122947009, 122947491, 122964693; enoyl-CoA hydratase / long-chain 3-hydroxyacyl-CoA dehydrogenase: 114957985.
Step 3: (S)-3-Hydroxyhexadecanoyl-CoA <=> 3-Oxopalmitoyl-CoA. (S)-3-Hydroxyhexadecanoyl-CoA + NAD+ <=> 3-Oxopalmitoyl-CoA + NADH + H+ (R04737, EC 1.1.1.211, 1.1.1.35). Catalysed by 3-hydroxyacyl-CoA dehydrogenase: 114963753; enoyl-CoA hydratase / long-chain 3-hydroxyacyl-CoA dehydrogenase: 114957985.
Step 4: 3-Oxopalmitoyl-CoA <=> Tetradecanoyl-CoA + Acetyl-CoA. Tetradecanoyl-CoA + Acetyl-CoA <=> CoA + 3-Oxopalmitoyl-CoA (R03991, EC 2.3.1.16). Catalysed by acetyl-CoA acyltransferase 2: 114977314; acetyl-CoA acyltransferase: 114960382.
Step 5: Tetradecanoyl-CoA <=> trans-Tetradec-2-enoyl-CoA. Tetradecanoyl-CoA + FAD <=> trans-Tetradec-2-enoyl-CoA + FADH2 (R03990, EC 1.3.3.6, 1.3.8.7, 1.3.8.9). Catalysed by acyl-CoA oxidase: 114958555, 114965221, 114970849, 114972057; acyl-CoA dehydrogenase: 114961177; very long chain acyl-CoA dehydrogenase: 114953943.
Step 6: trans-Tetradec-2-enoyl-CoA <=> (S)-3-Hydroxytetradecanoyl-CoA. (S)-3-Hydroxytetradecanoyl-CoA <=> trans-Tetradec-2-enoyl-CoA + H2O (R04740, EC 4.2.1.17). Catalysed by enoyl-CoA hydratase: 114964711, 122947009, 122947491, 122964693; enoyl-CoA hydratase / long-chain 3-hydroxyacyl-CoA dehydrogenase: 114957985.
Step 7: (S)-3-Hydroxytetradecanoyl-CoA <=> 3-Oxotetradecanoyl-CoA. (S)-3-Hydroxytetradecanoyl-CoA + NAD+ <=> 3-Oxotetradecanoyl-CoA + NADH (R04739, EC 1.1.1.211, 1.1.1.35). Catalysed by 3-hydroxyacyl-CoA dehydrogenase: 114963753; enoyl-CoA hydratase / long-chain 3-hydroxyacyl-CoA dehydrogenase: 114957985.
Step 8: 3-Oxotetradecanoyl-CoA <=> Lauroyl-CoA + Acetyl-CoA. Lauroyl-CoA + Acetyl-CoA <=> CoA + 3-Oxotetradecanoyl-CoA (R03858, EC 2.3.1.16). Catalysed by acetyl-CoA acyltransferase 2: 114977314; acetyl-CoA acyltransferase: 114960382.
Step 9: Lauroyl-CoA <=> 2-trans-Dodecenoyl-CoA. Lauroyl-CoA + FAD <=> 2-trans-Dodecenoyl-CoA + FADH2 (R03857, EC 1.3.3.6, 1.3.8.7). Catalysed by acyl-CoA oxidase: 114958555, 114965221, 114970849, 114972057; acyl-CoA dehydrogenase: 114961177.
Step 10: 2-trans-Dodecenoyl-CoA <=> (S)-3-Hydroxydodecanoyl-CoA. (S)-3-Hydroxydodecanoyl-CoA <=> 2-trans-Dodecenoyl-CoA + H2O (R04170, EC 4.2.1.17). Catalysed by enoyl-CoA hydratase: 114964711, 122947009, 122947491, 122964693; enoyl-CoA hydratase / long-chain 3-hydroxyacyl-CoA dehydrogenase: 114957985.
Step 11: (S)-3-Hydroxydodecanoyl-CoA <=> 3-Oxododecanoyl-CoA. (S)-3-Hydroxydodecanoyl-CoA + NAD+ <=> 3-Oxododecanoyl-CoA + NADH + H+ (R04741, EC 1.1.1.211, 1.1.1.35). Catalysed by 3-hydroxyacyl-CoA dehydrogenase: 114963753; enoyl-CoA hydratase / long-chain 3-hydroxyacyl-CoA dehydrogenase: 114957985.
Step 12: 3-Oxododecanoyl-CoA <=> Decanoyl-CoA + Acetyl-CoA. Decanoyl-CoA + Acetyl-CoA <=> CoA + 3-Oxododecanoyl-CoA (R04742, EC 2.3.1.16). Catalysed by acetyl-CoA acyltransferase 2: 114977314; acetyl-CoA acyltransferase: 114960382.
Step 13: Decanoyl-CoA <=> trans-Dec-2-enoyl-CoA. Decanoyl-CoA + FAD <=> trans-Dec-2-enoyl-CoA + FADH2 (R04754, EC 1.3.3.6, 1.3.8.7). Catalysed by acyl-CoA oxidase: 114958555, 114965221, 114970849, 114972057; acyl-CoA dehydrogenase: 114961177.
Step 14: trans-Dec-2-enoyl-CoA <=> (S)-Hydroxydecanoyl-CoA. (S)-Hydroxydecanoyl-CoA <=> trans-Dec-2-enoyl-CoA + H2O (R04744, EC 4.2.1.17). Catalysed by enoyl-CoA hydratase: 114964711, 122947009, 122947491, 122964693; enoyl-CoA hydratase / long-chain 3-hydroxyacyl-CoA dehydrogenase: 114957985.
Step 15: (S)-Hydroxydecanoyl-CoA <=> 3-Oxodecanoyl-CoA. (S)-Hydroxydecanoyl-CoA + NAD+ <=> 3-Oxodecanoyl-CoA + NADH + H+ (R04743, EC 1.1.1.211, 1.1.1.35). Catalysed by 3-hydroxyacyl-CoA dehydrogenase: 114963753; enoyl-CoA hydratase / long-chain 3-hydroxyacyl-CoA dehydrogenase: 114957985.
Step 16: 3-Oxodecanoyl-CoA <=> Octanoyl-CoA + Acetyl-CoA. Octanoyl-CoA + Acetyl-CoA <=> CoA + 3-Oxodecanoyl-CoA (R03778, EC 2.3.1.16). Catalysed by acetyl-CoA acyltransferase 2: 114977314; acetyl-CoA acyltransferase: 114960382.
Step 17: Octanoyl-CoA <=> trans-Oct-2-enoyl-CoA. Octanoyl-CoA + FAD <=> trans-Oct-2-enoyl-CoA + FADH2 (R03777, EC 1.3.3.6, 1.3.8.7). Catalysed by acyl-CoA oxidase: 114958555, 114965221, 114970849, 114972057; acyl-CoA dehydrogenase: 114961177.
Step 18: trans-Oct-2-enoyl-CoA <=> (S)-3-Hydroxyoctanoyl-CoA. (S)-3-Hydroxyoctanoyl-CoA <=> trans-Oct-2-enoyl-CoA + H2O (R04746, EC 4.2.1.17). Catalysed by enoyl-CoA hydratase: 114964711, 122947009, 122947491, 122964693; enoyl-CoA hydratase / long-chain 3-hydroxyacyl-CoA dehydrogenase: 114957985.
Step 19: (S)-3-Hydroxyoctanoyl-CoA <=> 3-Oxooctanoyl-CoA. (S)-3-Hydroxyoctanoyl-CoA + NAD+ <=> 3-Oxooctanoyl-CoA + NADH + H+ (R04745, EC 1.1.1.211, 1.1.1.35). Catalysed by 3-hydroxyacyl-CoA dehydrogenase: 114963753; enoyl-CoA hydratase / long-chain 3-hydroxyacyl-CoA dehydrogenase: 114957985.
Step 20: 3-Oxooctanoyl-CoA <=> Hexanoyl-CoA + Acetyl-CoA. Hexanoyl-CoA + Acetyl-CoA <=> CoA + 3-Oxooctanoyl-CoA (R04747, EC 2.3.1.16). Catalysed by acetyl-CoA acyltransferase 2: 114977314; acetyl-CoA acyltransferase: 114960382.
Step 21: Hexanoyl-CoA <=> trans-Hex-2-enoyl-CoA. Hexanoyl-CoA + FAD <=> trans-Hex-2-enoyl-CoA + FADH2 (R04751, EC 1.3.3.6, 1.3.8.1, 1.3.8.5, 1.3.8.7). Catalysed by acyl-CoA oxidase: 114958555, 114965221, 114970849, 114972057; butyryl-CoA dehydrogenase: 114968570; acyl-CoA dehydrogenase: 114961177; short-chain 2-methylacyl-CoA dehydrogenase: 114958115, 122952983.
Step 22: trans-Hex-2-enoyl-CoA <=> (S)-Hydroxyhexanoyl-CoA. (S)-Hydroxyhexanoyl-CoA <=> trans-Hex-2-enoyl-CoA + H2O (R04749, EC 4.2.1.17). Catalysed by enoyl-CoA hydratase: 114964711, 122947009, 122947491, 122964693; enoyl-CoA hydratase / long-chain 3-hydroxyacyl-CoA dehydrogenase: 114957985.
Step 23: (S)-Hydroxyhexanoyl-CoA <=> 3-Oxohexanoyl-CoA. (S)-Hydroxyhexanoyl-CoA + NAD+ <=> 3-Oxohexanoyl-CoA + NADH + H+ (R04748, EC 1.1.1.211, 1.1.1.35). Catalysed by 3-hydroxyacyl-CoA dehydrogenase: 114963753; enoyl-CoA hydratase / long-chain 3-hydroxyacyl-CoA dehydrogenase: 114957985.
Step 24: 3-Oxohexanoyl-CoA <=> Butanoyl-CoA + Acetyl-CoA. Acetyl-CoA + Butanoyl-CoA <=> CoA + 3-Oxohexanoyl-CoA (R01177, EC 2.3.1.16, 2.3.1.9). Catalysed by acetyl-CoA C-acetyltransferase: 114954665, 114959648; acetyl-CoA acyltransferase 2: 114977314; acetyl-CoA acyltransferase: 114960382.
Step 25: Butanoyl-CoA <=> Crotonoyl-CoA. Butanoyl-CoA + FAD <=> FADH2 + Crotonoyl-CoA (R01175, EC 1.3.3.6, 1.3.8.1, 1.3.8.7). Catalysed by acyl-CoA oxidase: 114958555, 114965221, 114970849, 114972057; butyryl-CoA dehydrogenase: 114968570; acyl-CoA dehydrogenase: 114961177; short-chain 2-methylacyl-CoA dehydrogenase: 114958115, 122952983.
Step 26: Crotonoyl-CoA <=> (S)-3-Hydroxybutanoyl-CoA. (S)-3-Hydroxybutanoyl-CoA <=> Crotonoyl-CoA + H2O (R03026, EC 4.2.1.17). Catalysed by enoyl-CoA hydratase: 114964711, 122947009, 122947491, 122964693; enoyl-CoA hydratase / long-chain 3-hydroxyacyl-CoA dehydrogenase: 114957985.
Step 27: (S)-3-Hydroxybutanoyl-CoA <=> Acetoacetyl-CoA. (S)-3-Hydroxybutanoyl-CoA + NAD+ <=> Acetoacetyl-CoA + NADH + H+ (R01975, EC 1.1.1.35). Catalysed by 3-hydroxyacyl-CoA dehydrogenase: 114963753.
Step 28: Acetoacetyl-CoA <=> Acetyl-CoA. 2 Acetyl-CoA <=> CoA + Acetoacetyl-CoA (R00238, EC 2.3.1.16, 2.3.1.9). Catalysed by acetyl-CoA C-acetyltransferase: 114954665, 114959648; acetyl-CoA acyltransferase 2: 114977314; acetyl-CoA acyltransferase: 114960382.

[Fatty acid elongation in mitochondria (module M00085, complete in this genome)]
Step 1: Acyl-CoA + Acetyl-CoA => 3-Oxoacyl-CoA. Acyl-CoA + Acetyl-CoA <=> CoA + 3-Oxoacyl-CoA (R00391, EC 2.3.1.16). Catalysed by acetyl-CoA acyltransferase 2: 114977314; acetyl-CoA acyltransferase: 114960382.
Step 2: 3-Oxoacyl-CoA => (3S)-3-Hydroxyacyl-CoA. (3S)-3-Hydroxyacyl-CoA + NAD+ <=> 3-Oxoacyl-CoA + NADH + H+ (R01778, EC 1.1.1.211, 1.1.1.35). Catalysed by 3-hydroxyacyl-CoA dehydrogenase: 114963753; enoyl-CoA hydratase / long-chain 3-hydroxyacyl-CoA dehydrogenase: 114957985.
Step 3: (3S)-3-Hydroxyacyl-CoA => trans-2,3-Dehydroacyl-CoA. (3S)-3-Hydroxyacyl-CoA <=> trans-2,3-Dehydroacyl-CoA + H2O (R02685, EC 4.2.1.17). Catalysed by enoyl-CoA hydratase: 114964711, 122947009, 122947491, 122964693; enoyl-CoA hydratase / long-chain 3-hydroxyacyl-CoA dehydrogenase: 114957985.
Step 4: trans-2,3-Dehydroacyl-CoA => Acyl-CoA. Acyl-CoA + NADP+ <=> trans-2,3-Dehydroacyl-CoA + NADPH + H+ (R07162, EC 1.3.1.38). Catalysed by mitochondrial enoyl-[acyl-carrier protein] reductase / trans-2-enoyl-CoA reductase: 114955900.
Step 5: From the substrate of step 1: Butanoyl-CoA + Acetyl-CoA <=> 3-Oxohexanoyl-CoA. Reaction R01177 (114954665, 114959648, 114977314, 114960382), as in step 24 of module M00087.
Step 6: 3-Oxohexanoyl-CoA <=> (S)-Hydroxyhexanoyl-CoA. Reaction R04748 (114963753, 114957985), as in step 23 of module M00087.
Step 7: (S)-Hydroxyhexanoyl-CoA <=> trans-Hex-2-enoyl-CoA. Reaction R04749 (114964711, 122947009, 122947491, 122964693, 114957985), as in step 22 of module M00087.
Step 8: trans-Hex-2-enoyl-CoA <=> Hexanoyl-CoA. trans-Hex-2-enoyl-CoA + NADPH + H+ <=> Hexanoyl-CoA + NADP+ (R06985, EC 1.3.1.38). Catalysed by mitochondrial enoyl-[acyl-carrier protein] reductase / trans-2-enoyl-CoA reductase: 114955900.
Step 9: Hexanoyl-CoA + Acetyl-CoA <=> 3-Oxooctanoyl-CoA. Reaction R04747 (114977314, 114960382), as in step 20 of module M00087.
Step 10: 3-Oxooctanoyl-CoA <=> (S)-3-Hydroxyoctanoyl-CoA. Reaction R04745 (114963753, 114957985), as in step 19 of module M00087.
Step 11: (S)-3-Hydroxyoctanoyl-CoA <=> trans-Oct-2-enoyl-CoA. Reaction R04746 (114964711, 122947009, 122947491, 122964693, 114957985), as in step 18 of module M00087.
Step 12: trans-Oct-2-enoyl-CoA <=> Octanoyl-CoA. Octanoyl-CoA + NADP+ <=> trans-Oct-2-enoyl-CoA + NADPH + H+ (R03776, EC 1.3.1.38). Catalysed by mitochondrial enoyl-[acyl-carrier protein] reductase / trans-2-enoyl-CoA reductase: 114955900.
Step 13: Octanoyl-CoA + Acetyl-CoA <=> 3-Oxodecanoyl-CoA. Reaction R03778 (114977314, 114960382), as in step 16 of module M00087.
Step 14: 3-Oxodecanoyl-CoA <=> (S)-Hydroxydecanoyl-CoA. Reaction R04743 (114963753, 114957985), as in step 15 of module M00087.
Step 15: (S)-Hydroxydecanoyl-CoA <=> trans-Dec-2-enoyl-CoA. Reaction R04744 (114964711, 122947009, 122947491, 122964693, 114957985), as in step 14 of module M00087.
Step 16: trans-Dec-2-enoyl-CoA <=> Decanoyl-CoA. Decanoyl-CoA + NADP+ <=> trans-Dec-2-enoyl-CoA + NADPH + H+ (R04753, EC 1.3.1.38). Catalysed by mitochondrial enoyl-[acyl-carrier protein] reductase / trans-2-enoyl-CoA reductase: 114955900.
Step 17: Decanoyl-CoA + Acetyl-CoA <=> 3-Oxododecanoyl-CoA. Reaction R04742 (114977314, 114960382), as in step 12 of module M00087.
Step 18: 3-Oxododecanoyl-CoA <=> (S)-3-Hydroxydodecanoyl-CoA. Reaction R04741 (114963753, 114957985), as in step 11 of module M00087.
Step 19: (S)-3-Hydroxydodecanoyl-CoA <=> 2-trans-Dodecenoyl-CoA. Reaction R04170 (114964711, 122947009, 122947491, 122964693, 114957985), as in step 10 of module M00087.
Step 20: 2-trans-Dodecenoyl-CoA <=> Lauroyl-CoA. Lauroyl-CoA + NADP+ <=> 2-trans-Dodecenoyl-CoA + NADPH + H+ (R03856, EC 1.3.1.38). Catalysed by mitochondrial enoyl-[acyl-carrier protein] reductase / trans-2-enoyl-CoA reductase: 114955900.
Step 21: Lauroyl-CoA + Acetyl-CoA <=> 3-Oxotetradecanoyl-CoA. Reaction R03858 (114977314, 114960382), as in step 8 of module M00087.
Step 22: 3-Oxotetradecanoyl-CoA <=> (S)-3-Hydroxytetradecanoyl-CoA. Reaction R04739 (114963753, 114957985), as in step 7 of module M00087.
Step 23: (S)-3-Hydroxytetradecanoyl-CoA <=> trans-Tetradec-2-enoyl-CoA. Reaction R04740 (114964711, 122947009, 122947491, 122964693, 114957985), as in step 6 of module M00087.
Step 24: trans-Tetradec-2-enoyl-CoA <=> Tetradecanoyl-CoA. Tetradecanoyl-CoA + NADP+ <=> trans-Tetradec-2-enoyl-CoA + NADPH + H+ (R03989, EC 1.3.1.38). Catalysed by mitochondrial enoyl-[acyl-carrier protein] reductase / trans-2-enoyl-CoA reductase: 114955900.
Step 25: Tetradecanoyl-CoA + Acetyl-CoA <=> 3-Oxopalmitoyl-CoA. Reaction R03991 (114977314, 114960382), as in step 4 of module M00087.
Step 26: 3-Oxopalmitoyl-CoA <=> (S)-3-Hydroxyhexadecanoyl-CoA. Reaction R04737 (114963753, 114957985), as in step 3 of module M00087.
Step 27: (S)-3-Hydroxyhexadecanoyl-CoA <=> trans-Hexadec-2-enoyl-CoA. Reaction R04738 (114964711, 122947009, 122947491, 122964693, 114957985), as in step 2 of module M00087.
Step 28: trans-Hexadec-2-enoyl-CoA <=> Palmitoyl-CoA. Palmitoyl-CoA + NADP+ <=> trans-Hexadec-2-enoyl-CoA + NADPH + H+ (R01278, EC 1.3.1.38). Catalysed by mitochondrial enoyl-[acyl-carrier protein] reductase / trans-2-enoyl-CoA reductase: 114955900.

[N-glycan precursor biosynthesis (module M00055, complete in this genome)]
Step 1: Dolichyl phosphate <=> N-Acetyl-D-glucosaminyldiphosphodolichol. UDP-N-acetyl-alpha-D-glucosamine + Dolichyl phosphate <=> UMP + N-Acetyl-D-glucosaminyldiphosphodolichol (R05969, EC 2.7.8.15). Catalysed by UDP-N-acetylglucosamine--dolichyl-phosphate N-acetylglucosaminephosphotransferase: 114969892.
Step 2: N-Acetyl-D-glucosaminyldiphosphodolichol <=> N,N'-Chitobiosyldiphosphodolichol. UDP-N-acetyl-D-glucosamine + N-Acetyl-D-glucosaminyldiphosphodolichol <=> UDP + N,N'-Chitobiosyldiphosphodolichol (R05970, EC 2.4.1.141). Catalysed by beta-1,4-N-acetylglucosaminyltransferase: 114975940; beta-1,4-N-acetylglucosaminyltransferase: 114952951.
Step 3: N,N'-Chitobiosyldiphosphodolichol <=> (GlcNAc)2 (Man)1 (PP-Dol)1. GDP-D-mannose + N,N'-Chitobiosyldiphosphodolichol <=> GDP + G00003 (R05972, EC 2.4.1.142). Catalysed by beta-1,4-mannosyltransferase: 114959309.
Step 4: (GlcNAc)2 (Man)1 (PP-Dol)1 <=> (GlcNAc)2 (Man)2 (PP-Dol)1. GDP-D-mannose + G00003 <=> GDP + G00004 (R05973, EC 2.4.1.132). Catalysed by alpha-1,3/alpha-1,6-mannosyltransferase: 114952865.
Step 5: (GlcNAc)2 (Man)2 (PP-Dol)1 <=> (GlcNAc)2 (Man)3 (PP-Dol)1. GDP-D-mannose + G00004 <=> GDP + G00005 (R06238, EC 2.4.1.257). Catalysed by alpha-1,3/alpha-1,6-mannosyltransferase: 114952865.
Step 6: (GlcNAc)2 (Man)3 (PP-Dol)1 <=> (GlcNAc)2 (Man)4 (PP-Dol)1. G00005 + GDP-D-mannose <=> G10526 + GDP (R06127, EC 2.4.1.131). Catalysed by alpha-1,2-mannosyltransferase: 114968730.
Step 7: (GlcNAc)2 (Man)4 (PP-Dol)1 <=> (GlcNAc)2 (Man)5 (PP-Dol)1. G10526 + GDP-D-mannose <=> G00006 + GDP (R06128, EC 2.4.1.131). Catalysed by alpha-1,2-mannosyltransferase: 114968730.
Step 8: (GlcNAc)2 (Man)5 (PP-Dol)1 <=> (GlcNAc)2 (Man)6 (PP-Dol)1. Dolichyl phosphate D-mannose + G00006 <=> Dolichyl phosphate + G10595 (R06258, EC 2.4.1.258). Catalysed by alpha-1,3-mannosyltransferase: 114965518.
Step 9: (GlcNAc)2 (Man)6 (PP-Dol)1 <=> (GlcNAc)2 (Man)7 (PP-Dol)1. Dolichyl phosphate D-mannose + G10595 <=> Dolichyl phosphate + G10596 (R06259, EC 2.4.1.259). Catalysed by alpha-1,2-mannosyltransferase: 114951882.
Step 10: (GlcNAc)2 (Man)7 (PP-Dol)1 <=> (GlcNAc)2 (Man)8 (PP-Dol)1. Dolichyl phosphate D-mannose + G10596 <=> Dolichyl phosphate + G10597 (R06260, EC 2.4.1.260). Catalysed by alpha-1,6-mannosyltransferase: 114946922.
Step 11: (GlcNAc)2 (Man)8 (PP-Dol)1 <=> (GlcNAc)2 (Man)9 (PP-Dol)1. Dolichyl phosphate D-mannose + G10597 <=> Dolichyl phosphate + G00007 (R06261, EC 2.4.1.261). Catalysed by alpha-1,2-mannosyltransferase: 114951882.
Step 12: From the substrate of step 1: Dolichyl phosphate <=> Dolichyl beta-D-glucosyl phosphate. UDP-glucose + Dolichyl phosphate <=> UDP + Dolichyl beta-D-glucosyl phosphate (R01005, EC 2.4.1.117). Catalysed by dolichyl-phosphate beta-glucosyltransferase: 114948601, 114975125.
Step 13: Dolichyl beta-D-glucosyl phosphate + (GlcNAc)2 (Man)9 (PP-Dol)1 <=> (Glc)1 (GlcNAc)2 (Man)9 (PP-Dol)1. Dolichyl D-glucosyl phosphate + G00007 <=> Dolichyl phosphate + G10598 (R06262, EC 2.4.1.267). Catalysed by alpha-1,3-glucosyltransferase: 114971888.
Step 14: (Glc)1 (GlcNAc)2 (Man)9 (PP-Dol)1 <=> (Glc)2 (GlcNAc)2 (Man)9 (PP-Dol)1. Dolichyl D-glucosyl phosphate + G10598 <=> Dolichyl phosphate + G10599 (R06263, EC 2.4.1.265). Catalysed by alpha-1,3-glucosyltransferase: 114976786.
Step 15: (Glc)2 (GlcNAc)2 (Man)9 (PP-Dol)1 <=> (Glc)3 (GlcNAc)2 (Man)9 (PP-Dol)1. Dolichyl D-glucosyl phosphate + G10599 <=> Dolichyl phosphate + G00008 (R06264, EC 2.4.1.256). Catalysed by alpha-1,2-glucosyltransferase: 114969054.

[Citrate cycle (TCA cycle, Krebs cycle) (module M00009, complete in this genome)]
Step 1: Acetyl-CoA + Oxaloacetate <=> Citrate. Citrate + CoA <=> Acetyl-CoA + H2O + Oxaloacetate (R00351, EC 2.3.3.1). Catalysed by citrate synthase: 114957277.
Step 2: Citrate <=> Isocitrate. Citrate <=> cis-Aconitate + H2O (R01325, EC 4.2.1.3). Catalysed by aconitate hydratase: 114967875, 114971495. Then: Isocitrate <=> cis-Aconitate + H2O (R01900, EC 4.2.1.3). Catalysed by aconitate hydratase: 114967875, 114971495. Alternatively: Citrate <=> Isocitrate (R01324, EC 4.2.1.3). Catalysed by aconitate hydratase: 114967875, 114971495.
Step 3: Isocitrate <=> 2-Oxoglutarate. Isocitrate + NADP+ <=> Oxalosuccinate + NADPH + H+ (R01899, EC 1.1.1.42). Catalysed by isocitrate dehydrogenase: 114969182, 114972058. Then: Oxalosuccinate <=> 2-Oxoglutarate + CO2 (R00268, EC 1.1.1.42). Catalysed by isocitrate dehydrogenase: 114969182, 114972058. Alternatively: Isocitrate + NADP+ <=> 2-Oxoglutarate + CO2 + NADPH + H+ (R00267, EC 1.1.1.42). Catalysed by isocitrate dehydrogenase: 114969182, 114972058. Alternatively: Isocitrate + NAD+ <=> 2-Oxoglutarate + CO2 + NADH + H+ (R00709, EC 1.1.1.41). Catalysed by isocitrate dehydrogenase (NAD+): 114958135, 114959858, 114960083, 122952941.
Step 4: 2-Oxoglutarate + Enzyme N6-(lipoyl)lysine => [Dihydrolipoyllysine-residue succinyltransferase] S-succinyldihydrolipoyllysine. 2-Oxoglutarate + Thiamin diphosphate <=> 3-Carboxy-1-hydroxypropyl-ThPP + CO2 (R00621, EC 1.2.4.2). Catalysed by 2-oxoglutarate dehydrogenase E1 component: 114972204. Then: 3-Carboxy-1-hydroxypropyl-ThPP + Enzyme N6-(lipoyl)lysine <=> [Dihydrolipoyllysine-residue succinyltransferase] S-succinyldihydrolipoyllysine + Thiamin diphosphate (R03316, EC 1.2.4.2). Catalysed by 2-oxoglutarate dehydrogenase E1 component: 114972204. Alternatively: 2-Oxoglutarate + Enzyme N6-(lipoyl)lysine <=> [Dihydrolipoyllysine-residue succinyltransferase] S-succinyldihydrolipoyllysine + CO2 (R01700, EC 1.2.4.2). Catalysed by 2-oxoglutarate dehydrogenase E1 component: 114972204.
Step 5: [Dihydrolipoyllysine-residue succinyltransferase] S-succinyldihydrolipoyllysine => Succinyl-CoA + Enzyme N6-(dihydrolipoyl)lysine. Succinyl-CoA + Enzyme N6-(dihydrolipoyl)lysine <=> CoA + [Dihydrolipoyllysine-residue succinyltransferase] S-succinyldihydrolipoyllysine (R02570, EC 2.3.1.61). Catalysed by 2-oxoglutarate dehydrogenase E2 component (dihydrolipoamide succinyltransferase): 114966993.
Step 6: Enzyme N6-(dihydrolipoyl)lysine <=> Enzyme N6-(lipoyl)lysine. Enzyme N6-(dihydrolipoyl)lysine + NAD+ <=> Enzyme N6-(lipoyl)lysine + NADH + H+ (R07618, EC 1.8.1.4). Catalysed by dihydrolipoyl dehydrogenase: 114947985.
Step 7: Succinyl-CoA <=> Succinate. GTP + Succinate + CoA <=> GDP + Orthophosphate + Succinyl-CoA (R00432, EC 6.2.1.4). Catalysed by succinyl-CoA synthetase alpha subunit: 114949844, 114955744; succinyl-CoA synthetase beta subunit: 114952083, 114953611. Alternatively: ITP + Succinate + CoA <=> IDP + Orthophosphate + Succinyl-CoA (R00727, EC 6.2.1.4). Catalysed by succinyl-CoA synthetase alpha subunit: 114949844, 114955744; succinyl-CoA synthetase beta subunit: 114952083, 114953611.
Step 8: Succinate <=> Fumarate. Quinone + Succinate <=> Hydroquinone + Fumarate (R02164, EC 1.3.5.1). Catalysed by succinate dehydrogenase (ubiquinone) flavoprotein subunit: 114950074, 122956348; succinate dehydrogenase (ubiquinone) iron-sulfur subunit: 114962017; succinate dehydrogenase (ubiquinone) cytochrome b560 subunit: 114977103; succinate dehydrogenase (ubiquinone) membrane anchor subunit: 114977104.
Step 9: Fumarate <=> (S)-Malate. (S)-Malate <=> Fumarate + H2O (R01082, EC 4.2.1.2). Catalysed by fumarate hydratase, class II: 114956801, 122947522.
Step 10: (S)-Malate <=> Oxaloacetate. (S)-Malate + NAD+ <=> Oxaloacetate + NADH + H+ (R00342, EC 1.1.1.37). Catalysed by malate dehydrogenase: 114956349; malate dehydrogenase: 114957483, 114957484.

[Pentose phosphate pathway (Pentose phosphate cycle) (module M00004, complete in this genome)]
Step 1: beta-D-Glucose 6-phosphate <=> D-Glucono-1,5-lactone 6-phosphate. beta-D-Glucose 6-phosphate + NADP+ <=> D-Glucono-1,5-lactone 6-phosphate + NADPH + H+ (R02736, EC 1.1.1.363, 1.1.1.49). Catalysed by glucose-6-phosphate 1-dehydrogenase: 114951385; hexose-6-phosphate dehydrogenase: 114954506. Alternatively: beta-D-Glucose 6-phosphate + NAD+ <=> D-Glucono-1,5-lactone 6-phosphate + NADH + H+ (R10907, EC 1.1.1.363). Catalysed by glucose-6-phosphate 1-dehydrogenase: 114951385.
Step 2: D-Glucono-1,5-lactone 6-phosphate <=> 6-Phospho-D-gluconate. D-Glucono-1,5-lactone 6-phosphate + H2O <=> 6-Phospho-D-gluconate (R02035, EC 3.1.1.31). Catalysed by 6-phosphogluconolactonase: 114957771; hexose-6-phosphate dehydrogenase: 114954506.
